One subsystem of Escherichia_47 (cgj-tang/MAMBO_MCMC_run), a genome-scale metabolic model of Escherichia coli IHE3034: 28 reactions and 10 genes.
The model file names no subsystems; reactions are grouped by the subsystem or pathway that their identifiers have in BiGG, VMH, KEGG or MetaCyc, so a group may be only a fragment of its pathway.

- NADH + 2 H+ + (2E)-Dodecenoyl-[acp] -> NAD + Dodecanoyl-ACP in the cytosol_0. Dodecanoyl acyl carrier protein malonyl CoA C acyltransferasedecarboxylating oxoacyl and enoyl reducing (EC 1.3.1.9, 2.3.1.86), encoded by fig|714962.3.peg.1528.
- Dodecanoyl-ACP + Malonyl-acyl-carrierprotein- -> CO2 + 3-oxotetradecanoyl-acp + ACP in the cytosol_0. dodecanoyl acyl carrier protein malonyl acyl carrier protein C acyltransferase decarboxylating (EC 2.3.1.179, 2.3.1.180, 2.3.1.41), encoded by ((fig|714962.3.peg.1225) and (fig|714962.3.peg.1221)) or (fig|714962.3.peg.2655).
- NADP + HMA <-> NADPH + 3-oxotetradecanoyl-acp in the cytosol_0. 3R 3 Hydroxytetradecanoyl acyl carrier protein NADP oxidoreductase (EC 1.1.1.100, 2.3.1.85, 2.3.1.86), encoded by (fig|714962.3.peg.4753) or (fig|714962.3.peg.1223).
- CoA + H+ + hexadecanoyl-acp <-> Palmitoyl-CoA + ACP in the cytosol_0. Acyl carrier protein acetyltransferase, encoded by fig|714962.3.peg.1222.
- H+ + Malonyl-CoA + ACP <-> CoA + Malonyl-acyl-carrierprotein- in the cytosol_0. Malonyl CoA acyl carrier protein S malonyltransferase (EC 2.3.1.39, 2.3.1.85, 2.3.1.86), encoded by fig|714962.3.peg.1222.
- Butyryl-ACP + Malonyl-acyl-carrierprotein- -> CO2 + 3-Oxohexanoyl-[acp] + ACP in the cytosol_0. butyryl acyl carrier protein malonyl acyl carrier protein C acyltransferase decarboxylating (EC 2.3.1.179, 2.3.1.180, 2.3.1.41), encoded by ((fig|714962.3.peg.1221) and (fig|714962.3.peg.1225)) or (fig|714962.3.peg.2655).
- NADP + D-3-Hydroxyhexanoyl-[acp] <-> NADPH + 3-Oxohexanoyl-[acp] in the cytosol_0. (3R)-3-Hydroxyhexanoyl-[acyl-carrier-protein]:NADP+ oxidoreductase (EC 1.1.1.100, 2.3.1.85, 2.3.1.86), encoded by (fig|714962.3.peg.1223) or (fig|714962.3.peg.4753).
- H2O + Octanoyl-ACP <-> H+ + octanoate + ACP in the cytosol_0. fatty-acyl-ACP hydrolase (EC 3.1.2.-, 3.1.2.14), encoded by (fig|714962.3.peg.2432) or (fig|714962.3.peg.346).
- Acetyl-CoA + ACP <-> CoA + Acetyl-ACP in the cytosol_0. acetyl-CoA:[acyl-carrier-protein] S-acetyltransferase (EC 2.3.1.179, 2.3.1.180, 2.3.1.38), encoded by (fig|714962.3.peg.1225) and (fig|714962.3.peg.1221).
- Malonyl-acyl-carrierprotein- + Acetyl-ACP -> CO2 + Acetoacetyl-ACP + ACP in the cytosol_0. Acyl acyl carrier protein malonyl acyl carrier protein C acyltransferase decarboxylating (EC 2.3.1.179, 2.3.1.180, 2.3.1.41), encoded by ((fig|714962.3.peg.1225) and (fig|714962.3.peg.1221)) or (fig|714962.3.peg.2655).
- NADP + (R)-3-Hydroxybutanoyl-[acyl-carrier protein] <-> NADPH + Acetoacetyl-ACP in the cytosol_0. (3R)-3-Hydroxybutanoyl-[acyl-carrier protein]:NADP+ oxidoreductase (EC 1.1.1.100, 2.3.1.85, 2.3.1.86), encoded by (fig|714962.3.peg.1223) or (fig|714962.3.peg.4753).
- H2O + Decanoyl-ACP <-> H+ + Decanoate + ACP in the cytosol_0. fatty-acyl-ACP hydrolase (EC 3.1.2.-, 3.1.2.14), encoded by (fig|714962.3.peg.2432) or (fig|714962.3.peg.346).
- H+ + Hexanoyl-ACP + Malonyl-acyl-carrierprotein- -> CO2 + 3-oxooctanoyl-acp + ACP in the cytosol_0. hexanoyl acyl carrier protein malonyl acyl carrier protein C acyltransferase decarboxylating (EC 2.3.1.179, 2.3.1.180, 2.3.1.41), encoded by ((fig|714962.3.peg.1221) and (fig|714962.3.peg.1225)) or (fig|714962.3.peg.2655).
- NADP + (R)-3-Hydroxyoctanoyl-[acyl-carrier protein] <-> NADPH + H+ + 3-oxooctanoyl-acp in the cytosol_0. (3R)-3-Hydroxyoctanoyl-[acyl-carrier-protein]:NADP+ oxidoreductase (EC 1.1.1.100, 2.3.1.85, 2.3.1.86), encoded by (fig|714962.3.peg.4753) or (fig|714962.3.peg.1223).
- Decanoyl-ACP + Malonyl-acyl-carrierprotein- -> CO2 + 3-oxododecanoyl-acp + ACP in the cytosol_0. Decanoyl acyl carrier protein malonyl acyl carrier protein C acyltransferase decarboxylating (EC 2.3.1.179, 2.3.1.180, 2.3.1.41), encoded by ((fig|714962.3.peg.1221) and (fig|714962.3.peg.1225)) or (fig|714962.3.peg.2655).
- NADP + D-3-Hydroxydodecanoyl-[acp] <-> NADPH + 3-oxododecanoyl-acp in the cytosol_0. (3R)-3-Hydroxydodecanoyl-[acyl-carrier-protein]:NADP+ oxidoreductase (EC 1.1.1.100, 2.3.1.85, 2.3.1.86), encoded by (fig|714962.3.peg.1223) or (fig|714962.3.peg.4753).
- Myristoyl-ACP + Malonyl-acyl-carrierprotein- -> CO2 + 3-oxohexadecanoyl-acp + ACP in the cytosol_0. Tetradecanoyl acyl carrier protein malonyl acyl carrier protein C acyltransferase decarboxylating (EC 2.3.1.179, 2.3.1.180, 2.3.1.41), encoded by ((fig|714962.3.peg.1225) and (fig|714962.3.peg.1221)) or (fig|714962.3.peg.2655).
- NADP + R-3-hydroxypalmitoyl-acyl-carrierprotein- <-> NADPH + 3-oxohexadecanoyl-acp in the cytosol_0. (3R)-3-Hydroxypalmitoyl-[acyl-carrier-protein]:NADP+ oxidoreductase (EC 1.1.1.100, 2.3.1.85, 2.3.1.86), encoded by (fig|714962.3.peg.1223) or (fig|714962.3.peg.4753).
- Octanoyl-ACP + Malonyl-acyl-carrierprotein- -> CO2 + 3-oxodecanoyl-acp + ACP in the cytosol_0. Octanoyl acyl carrier protein malonyl acyl carrier protein C acyltransferase decarboxylating (EC 2.3.1.179, 2.3.1.180, 2.3.1.41), encoded by ((fig|714962.3.peg.1221) and (fig|714962.3.peg.1225)) or (fig|714962.3.peg.2655).
- NADP + (R)-3-Hydroxydecanoyl-[acyl-carrier protein] <-> NADPH + H+ + 3-oxodecanoyl-acp in the cytosol_0. (3R)-3-Hydroxydecanoyl-[acyl-carrier-protein]:NADP+ oxidoreductase (EC 1.1.1.100, 2.3.1.85, 2.3.1.86), encoded by (fig|714962.3.peg.1223) or (fig|714962.3.peg.4753).
- NADH + 2 H+ + (2E)-Decenoyl-[acp] -> NAD + Decanoyl-ACP in the cytosol_0. Decanoyl acyl carrier protein malonyl CoA C acyltransferasedecarboxylating oxoacyl and enoyl reducing (EC 1.3.1.9, 2.3.1.86), encoded by fig|714962.3.peg.1528.
- NADH + 2 H+ + But-2-enoyl-[acyl-carrier protein] -> NAD + Butyryl-ACP in the cytosol_0. Butyryl acyl carrier protein malonyl CoA C acyltransferasedecarboxylating oxoacyl and enoyl reducing (EC 1.3.1.9, 2.3.1.86), encoded by fig|714962.3.peg.1528.
- NADH + H+ + (2E)-Octadecenoyl-[acp] <-> NAD + Stearoyl-[acyl-carrier protein] in the cytosol_0. rxn07579 (EC 1.3.1.-, 1.3.1.9), encoded by fig|714962.3.peg.1528.
- NADH + H+ + (2E)-Octenoyl-[acp] -> NAD + Octanoyl-ACP in the cytosol_0. Octanoyl acyl carrier protein malonyl CoA C acyltransferasedecarboxylating oxoacyl and enoyl reducing (EC 1.3.1.9, 2.3.1.86), encoded by fig|714962.3.peg.1528.
- ATP + CoA + Palmitate -> PPi + AMP + H+ + Palmitoyl-CoA in the cytosol_0. Palmitate:CoA ligase (AMP-forming) (EC 6.2.1.3), encoded by fig|714962.3.peg.1959.
- NADH + H+ + (2E)-Hexadecenoyl-[acp] -> NAD + hexadecanoyl-acp in the cytosol_0. Hexadecanoyl acyl carrier protein malonyl CoA C acyltransferasedecarboxylating oxoacyl and enoyl reducing (EC 1.3.1.9, 2.3.1.86), encoded by fig|714962.3.peg.1528.
- NADH + 2 H+ + (2E)-Tetradecenoyl-[acp] -> NAD + Myristoyl-ACP in the cytosol_0. Tetradecanoyl acyl carrier protein malonyl CoA C acyltransferasedecarboxylating oxoacyl and enoyl reducing (EC 1.3.1.9, 2.3.1.86), encoded by fig|714962.3.peg.1528.
- NADH + H+ + (2E)-Hexenoyl-[acp] -> NAD + Hexanoyl-ACP in the cytosol_0. Hexanoyl acyl carrier protein malonyl CoA C acyltransferasedecarboxylating oxoacyl and enoyl reducing (EC 1.3.1.9, 2.3.1.86), encoded by fig|714962.3.peg.1528.

Subsystem: Fatty acid biosynthesis